One subsystem of AGORA2 Lactococcus garvieae UNIUD074, a genome-scale metabolic model of Lactococcus garvieae UNIUD074, version 2.01: 5 reactions and 9 genes.
Reactions are grouped by the subsystem they have in other AGORA2 strains.

- S-Alkyl-L-cysteine S-oxide <-> 2-aminoacrylic acid + Alkyl sulfenate in the cytoplasm. S-Alkyl-L-cysteine S-oxide alkyl-sulfenate-lyase, encoded by GEQ_RS0107835.
- 2 Aryl thiol + Hydroperoxide <-> H2O + alcohol + Oxidized thiol-containing reductant (R-S-S-R) in the cytoplasm. thiol-containing-reductant:hydroperoxide oxidoreductase, encoded by WP_004257218.1 or WP_017371115.1.
- Acetoacetate + Coenzyme M + NADP+ <-> CO2 + NADPH + 2-(2-Oxopropylthio)ethanesulfonate in the cytoplasm. 2-mercaptoethanesulfonate,acetoacetate:NADP+ oxidoreductase, encoded by WP_004258118.1.
- H+ + NADPH + Oxidized thioredoxin <-> NADP+ + Reduced thioredoxin in the cytoplasm. Thioredoxin reductase (EC 1.8.1.9), encoded by GEQ_RS0100225 or GEQ_RS0100920. MetaNetX MNXR84310.
- 2 Reduced glutathione + thiosulfate(2-) <-> Oxidized glutathione + Hydrogen sulfide + Sulfite in the cytoplasm. Thiosulfate thiol sulfurtransferase, encoded by I6G86_RS04100 or WP_004259200.1 or GEQ_RS0102355. MetaNetX MNXR84885.

Subsystem: Sulfur metabolism